One subsystem of Path2Models BMID000000141481, a genome-scale metabolic model of Gardnerella vaginalis (strain ATCC 14019 / 317): 16 reactions and 24 genes.
The model assigns no subsystems; reactions are grouped by the KEGG pathway of their KEGG reaction, so a group may be only a fragment of its pathway. Arrows are two-way because the pipeline did not curate directions.

- D-fructofuranose 1,6-bisphosphate(4-) <=> D-glyceraldehyde 3-phosphate + glycerone phosphate in the intracellular. D-fructose-1,6-bisphosphate D-glyceraldehyde-3-phosphate-lyase (glycerone-phosphate-forming) (EC 4.1.2.13), encoded by HMPREF0421_20056 or MetaCyc_GI3V_57_MONOMER.
- H2O + O-phospho-L-serine <=> L-serine + phosphate in the intracellular. O-phospho-L-serine phosphohydrolase (EC 3.1.3.2, 3.1.3.26, 3.1.3.3, 3.1.3.8), encoded by HMPREF0421_20795 or MetaCyc_GI3V_828_MONOMER.
- (6R)-5,10-methylenetetrahydrofolate + H2O + glycine <=> L-serine + (6S)-5,6,7,8-tetrahydrofolate in the intracellular. 5,10-Methylenetetrahydrofolate:glycine hydroxymethyltransferase (EC 2.1.2.1), no gene assigned.
- CoA + acetyl phosphate(2-) <=> acetyl-CoA(4-) + phosphate in the intracellular. acetyl-CoA:phosphate acetyltransferase (EC 2.3.1.8), encoded by HMPREF0421_20575 or MetaCyc_GI3V_599_MONOMER.
- H(+) + CO(2) + reduced ferredoxin + acetyl-CoA(4-) <=> CoA + oxidized ferredoxin + pyruvate in the intracellular. pyruvate:ferredoxin 2-oxidoreductase (CoA-acetylating) (EC 1.2.7.-, 1.2.7.1), encoded by HMPREF0421_20633.
- H2O + pyruvate + ATP <=> 2 H(+) + AMP + phosphoenolpyruvate + phosphate in the intracellular. ATP:pyruvate,water phosphotransferase (EC 2.7.9.2), encoded by HMPREF0421_20976.
- H2O + phosphoenolpyruvate <=> 2-phospho-D-glycerate in the intracellular. 2-phospho-D-glycerate hydro-lyase (phosphoenolpyruvate-forming) (EC 4.2.1.11), encoded by HMPREF0421_20718 or MetaCyc_GI3V_749_MONOMER.
- 3-phospho-D-glycerate <=> 2-phospho-D-glycerate in the intracellular. 2-Phospho-D-glycerate 2,3-phosphomutase (EC 5.4.2.1, 5.4.2.4), encoded by HMPREF0421_20231 or HMPREF0421_20538 or HMPREF0421_20973 or HMPREF0421_21096 or MetaCyc_GI3V_240_MONOMER or MetaCyc_GI3V_559_MONOMER or MetaCyc_GI3V_1010_MONOMER or MetaCyc_GI3V_1135_MONOMER or MetaCyc_GI3V_1361_MONOMER.
- H(+) + 2-phospho-D-glycerate + ADP <=> D-glycerate + ATP in the intracellular. ATP:(R)-glycerate 2-phosphotransferase (EC 2.7.1.165, 2.7.1.31), no gene assigned.
- H(+) + oxaloacetate + phosphate <=> CO(2) + H2O + phosphoenolpyruvate in the intracellular. phosphate:oxaloacetate carboxy-lyase (adding phosphate;phosphoenolpyruvate-forming) (EC 4.1.1.31), encoded by HMPREF0421_20155.
- acetyl phosphate(2-) + ADP <=> acetate + ATP in the intracellular. ATP:acetate phosphotransferase (EC 2.7.2.1, 2.7.2.15), encoded by HMPREF0421_20574 or MetaCyc_GI3V_598_MONOMER.
- H(+) + D-fructofuranose 1,6-bisphosphate(4-) + ADP <=> ATP + beta-D-fructofuranose 6-phosphate(2-) in the intracellular. ATP:D-fructose-6-phosphate 1-phosphotransferase (EC 2.7.1.11), no gene assigned.
- beta-D-fructofuranose 6-phosphate(2-) <=> D-arabino-hex-3-ulose 6-phosphate(2-) in the intracellular. D-arabino-hex-3-ulose-6-phosphate isomerase (EC 5.3.1.27), encoded by HMPREF0421_21239.
- H(+) + NADH(2-) + oxaloacetate <=> NAD(+) + (S)-malate in the intracellular. (S)-malate:NAD+ oxidoreductase (EC 1.1.1.299, 1.1.1.37, 1.1.1.38), encoded by MetaCyc_GI3V_547_MONOMER.
- H(+) + NADH(2-) + 3-phospho-hydroxypyruvate <=> 3-phospho-D-glycerate + NAD(+) in the intracellular. 3-Phospho-D-glycerate:NAD+ 2-oxidoreductase (EC 1.1.1.95), no gene assigned.
- 2-oxoglutarate + O-phospho-L-serine <=> 3-phospho-hydroxypyruvate + L-glutamate in the intracellular. 3-Phosphoserine:2-oxoglutarate aminotransferase (EC 2.6.1.52), no gene assigned.

Genes: HMPREF0421_20056, MetaCyc_GI3V_57_MONOMER, HMPREF0421_20718, MetaCyc_GI3V_749_MONOMER, HMPREF0421_20231, HMPREF0421_20538, HMPREF0421_20973, HMPREF0421_21096, MetaCyc_GI3V_240_MONOMER, MetaCyc_GI3V_559_MONOMER, MetaCyc_GI3V_1010_MONOMER, MetaCyc_GI3V_1135_MONOMER, MetaCyc_GI3V_1361_MONOMER, HMPREF0421_21239, HMPREF0421_20795, MetaCyc_GI3V_828_MONOMER, HMPREF0421_20575, MetaCyc_GI3V_599_MONOMER, HMPREF0421_20574, MetaCyc_GI3V_598_MONOMER, HMPREF0421_20155, HMPREF0421_20633, HMPREF0421_20976, MetaCyc_GI3V_547_MONOMER

Subsystem: Methane metabolism